Escherichia coli 042 (maitevs/proyecto_redes): genome-scale metabolic model of Escherichia coli 042
File Escherichia_coli_042_AGORA2_v2.01.xml in the GitHub repository maitevs/proyecto_redes.

The model has 3028 reactions, 3152 metabolites and 1391 genes. Metabolites by compartment: cytosol 2009, extracellular 581, periplasm 562.
The model file names no subsystems; reactions are grouped by the subsystem or pathway that their identifiers have in BiGG, VMH, KEGG or MetaCyc, so a group may be only a fragment of its pathway.

Subsystems (reactions, genes):
- Transport, periplasmatic: 895, 0
- Glycerophospholipid metabolism: 195, 68
- Drug metabolism: 180, 5
- Cofactor and Prosthetic Group Biosynthesis: 119, 134
- Alternate Carbon Metabolism: 111, 211
- Transport, Inner Membrane: 109, 0
- Transport, Outer Membrane Porin: 98, 0
- Fatty acid synthesis: 82, 11
- Nucleotide Salvage Pathway: 79, 80
- Cell Envelope Biosynthesis: 57, 48
- Arginine and proline metabolism: 46, 77
- Reactions with no subsystem: 36, 52
- Xenobiotics metabolism: 34, 42
- Glycolysis / Gluconeogenesis: 27, 52
- Lipopolysaccharide Biosynthesis / Recycling: 27, 36
- Oxidative Phosphorylation: 27, 30
- Valine, leucine, and isoleucine metabolism: 25, 27
- Membrane Lipid Metabolism: 23, 15
- Flavonoid, isoflavonoid, and polyphenol metabolism: 23, 21
- Pentose phosphate pathway: 21, 30
- Pyruvate metabolism: 21, 52
- Purine and Pyrimidine Biosynthesis: 21, 30
- Citric Acid Cycle: 20, 28
- Tyrosine, Tryptophan, and Phenylalanine Metabolism: 19, 29
- Nucleotide interconversion: 18, 15
- Transport, Outer Membrane: 18, 0
- Transport: 18, 0
- Histidine metabolism: 17, 21
- Methionine and cysteine metabolism: 17, 26
- Folate Metabolism: 17, 21
- Cell wall biosynthesis: 16, 12
- Fructose and mannose metabolism: 15, 26
- Peptide metabolism: 15, 10
- Pentose and glucuronate interconversions: 15, 18
- Inorganic Ion Transport and Metabolism: 15, 2
- Respiration: 15, 2
- Sphingolipid metabolism: 14, 7
- Sulfur metabolism: 14, 18
- Alanine and Aspartate Metabolism: 13, 18
- Lysine metabolism: 13, 12
- Biotin metabolism: 12, 7
- Glutamate metabolism: 12, 20
- Glyoxylate and dicarboxylate metabolism: 12, 18
- Pyrimidine synthesis: 12, 4
- Phenylalanine metabolism: 11, 12
- Fatty acid oxidation: 11, 11
- Threonine and Lysine Metabolism: 11, 18
- Terpenoid backbone biosynthesis: 11, 9
- Propanoate metabolism: 10, 15
- Tryptophan metabolism: 10, 11
- Inositol phosphate metabolism: 10, 10
- Nitrogen metabolism: 10, 14
- Glutathione metabolism: 9, 8
- Methionine Metabolism: 9, 12
- Starch and sucrose metabolism: 9, 11
- Ubiquinone and other terpenoid-quinone biosynthesis: 9, 7
- Transport, ABC system: 9, 0
- Cysteine Metabolism: 8, 21
- Galactose metabolism: 8, 14
- N-Glycan Degradation: 8, 7
- NAD Metabolism: 7, 13
- beta-Alanine metabolism: 6, 13
- Glycine and Serine Metabolism: 6, 10
- Anaplerotic Reactions: 6, 10
- Vitamin B6 metabolism: 6, 5
- Purine catabolism: 6, 14
- Vitamins and Cofactor Biosynthesis: 6, 3
- Butanoate metabolism: 6, 7
- Bile acid metabolism: 6, 2
- Tyrosine metabolism: 5, 14
- Pyrimidine catabolism: 5, 7
- Methane metabolism: 5, 15
- Aminosugar metabolism: 5, 9
- Valine, leucine and isoleucine degradation: 5, 7
- Nucleotide sugar metabolism: 5, 11
- Methylglyoxal Metabolism: 4, 8
- VITAMIN A METABOLISM: 4, 14
- TETRAHYDROBIOPTERIN METABOLISM: 4, 4
- COA SYNTHESIS: 4, 4
- Vitamin B12 metabolism: 4, 5
- Plant polysaccharide degradation: 4, 5
- Aminobenzoate degradation: 4, 7
- Lipopolysaccharide biosynthesis: 4, 1
- Peptidoglycan Metabolism: 4, 5
- Glycine, serine, alanine, and threonine metabolism: 4, 7
- Ascorbate and aldarate metabolism: 4, 7
- Cofactor biosynthesis: Thiamine (B1): 4, 4
- Phenylpropanoid biosynthesis: 4, 2
- O-glycan degradation: 4, 1
- Geraniol degradation: 4, 9
- Vitamin B2 metabolism: 3, 5
- Taurine and hypotaurine metabolism: 3, 7
- Thiamine metabolism: 3, 4
- Squalene and cholesterol synthesis: 3, 4
- Amino Acid Metabolism: 3, 9
- Nucleotide Metabolism: 3, 6
- Transport, extracellular: 3, 10
- ROS Detoxification: 3, 9
- Exchange/demand reaction: 3, 120
- Steroid Metabolism: 3, 5
- Fluorobenzoate degradation: 3, 1
- Fatty acid biosynthesis: 3, 2
- Aminosugars metabolism: 2, 5
- Nucleotides: 2, 3
- CoA Catabolism: 2, 3
- Selenoamino acid metabolism: 2, 3
- UREA CYCLE: 2, 5
- Bile acid synthesis: 2, 12
- Pyrimidine metabolism: 2, 6
- Porphyrin and chlorophyll metabolism: 2, 4
- Purine synthesis: 2, 3
- Naphthalene degradation: 2, 4
- Energy Production and Conversion: 2, 17
- Teichoic acid biosynthesis: 2, 3
- Purine metabolism: 2, 4
- Amino acids and related molecules: 2, 3
- Other Amino Acid Metabolism: 2, 13
- Phenylalanine, tyrosine and tryptophan biosynthesis: 2, 5
- Heme synthesis: 2, 2
- Folate biosynthesis: 2, 4
- Riboflavin metabolism: 2, 4
- Glycine, serine and threonine metabolism: 2, 2
- Alternate Carbon and Nitrogen source, Amines and Polyamines Metabolism: 2, 3
- Benzoate degradation: 2, 1
- C5-Branched dibasic acid metabolism: 2, 2
- Zeatin biosynthesis: 2, 2
- Toluene degradation: 2, 3
- Atrazine degradation: 2, 2
- Diterpenoid biosynthesis: 2, 1
- Histone phosphorylation: 2, 5
- Limonene and pinene degradation: 2, 3
- Isoquinoline alkaloid biosynthesis: 2, 2
- Primary amine metabolism: 2, 2
- Polyketide sugar unit biosynthesis: 2, 2
- Urea cycle/amino group metabolism: 1, 4
- Redox Metabolism: 1, 3
- Fatty Acid Degradation: 1, 1
- Lipids: 1, 1
- Vitamins & Cofactor Biosynthesis: 1, 1
- Lysine biosynthesis: 1, 1
- Alternate Carbon: 1, 2
- Pyruvate Met: 1, 1
- One carbon pool by folate: 1, 4
- Gluconeogenesis: 1, 1
- Ubiquinone Biosynthesis: 1, 1
- Tetrahydrobiopterin: 1, 1
- Cholesterol metabolism: 1, 1
- N-Glycan biosynthesis: 1, 1
- Peptidoglycan biosynthesis: 1, 1
- Alternate Carbon and Nitrogen source, Dipeptide Metabolism: 1, 10
- Nucleotides and nucleic acids: 1, 1
- CoA Biosynthesis: 1, 1
- Cofactor and Prosthetic Group Metabolism: 1, 1
- Nicotinate and nicotinamide metabolism: 1, 2
- Glyoxylate Metabolism: 1, 2
- Fatty acid activation: 1, 2
- Nitrate Reduction Pathway: 1, 2
- LIPOATE METABOLISM: 1, 2
- Coenzymes and prosthetic groups: 1, 0
- Aromatic Compounds Degradation, B Ketoadipate pathway: 1, 1
- Glycosphingolipid metabolism: 1, 1
- Arachidonic acid metabolism: 1, 2
- Sulfite metabolism: 1, 2
- Carbon fixation in photosynthetic organisms: 1, 1
- Respiratory chain: 1, 3
- Heparan sulfate degradation: 1, 1
- Carbon fixation pathways in prokaryotes: 1, 4
- D-Arginine and D-ornithine metabolism: 1, 2
- Cyanoamino acid metabolism: 1, 4
- Nicotine degradation: 1, 1
- Ether lipid metabolism: 1, 1